One subsystem of 16bestgem Ectocarpus sp6 SP, a genome-scale metabolic model of Ectocarpus: 3 reactions and 13 genes.

1. NADP+:ferredoxin oxidoreductase
   NADP+ + H+ + 2 a reduced ferredoxin [iron-sulfur] cluster <-> 2 an oxidized ferredoxin [iron-sulfur] cluster + NADPH  (extracellular)
   Genes: (Ecto_sp6_S_contig46_12710_1) or (Ecto_sp6_S_contig3_9118_1) or (Ecto_sp6_S_contig5_13170_1 and Ecto_sp6_S_contig413_12011_1) or (Ecto_sp6_S_contig46_12710_1 and Ecto_sp6_S_contig5_13170_1 and Ecto_sp6_S_contig413_12011_1) or (Ecto_sp6_S_contig3_9023_1)

2. Q-cycle
   a plastoquinol [cytosol] + 2 an oxidized plastocyanin [cytosol] + 2 H+ [extracellular] -> a plastoquinone [cytosol] + 2 a reduced plastocyanin [cytosol] + 4 H+ [cytosol]
   Genes: Ecto_sp6_S_contig90_18338_1

3. cytochrome-c oxidase
   dioxygen [extracellular] + 8 H+ [extracellular] + 4 a reduced plastocyanin [cytosol] -> 4 H+ [cytosol] + 4 an oxidized plastocyanin [cytosol] + 2 H2O [extracellular]
   Genes: (Ecto_sp6_S_contig328_9842_1) or (Ecto_sp6_S_contig49_13058_1) or (Ecto_sp6_S_contig323_9818_1) or (Ecto_sp6_S_contig7_16129_1) or (Ecto_sp6_S_contig29_8665_1) or (Ecto_sp6_S_contig323_9814_1) or (Ecto_sp6_S_contig61_15013_1) or (Ecto_sp6_S_contig323_9814_1 and Ecto_sp6_S_contig328_9842_1)

Genes: Ecto_sp6_S_contig46_12710_1, Ecto_sp6_S_contig3_9118_1, Ecto_sp6_S_contig5_13170_1, Ecto_sp6_S_contig413_12011_1, Ecto_sp6_S_contig3_9023_1, Ecto_sp6_S_contig90_18338_1, Ecto_sp6_S_contig328_9842_1, Ecto_sp6_S_contig49_13058_1, Ecto_sp6_S_contig323_9818_1, Ecto_sp6_S_contig7_16129_1, Ecto_sp6_S_contig29_8665_1, Ecto_sp6_S_contig323_9814_1, Ecto_sp6_S_contig61_15013_1

Subsystem: NADPH to cytochrome c oxidase via plastocyanin